Metabolite Repair in an organism or community that the file does not name
Subsystem of SRR9205995.asm1 (Gibbons-Lab/2021_microbiome_course_data), a genome-scale metabolic model of an organism or community that the file does not name. It holds 8 reactions and 1 gene.
The model file names no subsystems; reactions are grouped by the subsystem or pathway that their identifiers have in BiGG, VMH, KEGG or MetaCyc, so a group may be only a fragment of its pathway.

1. NADH hydratase
   H2O + NADH => (R)-NADHX  (cytosol)
   Genes: k141_30_4 (can also be spontaneous)

2. NADHX epimerase
   Adenosine 5'-(3-{5-[(2S)-5-carbamoyl-2-hydroxy-3,4-dihydropyridin-1-yl]-5-deoxy-?-D-ribofuranosyl} dihydrogen diphosphate) <=> (R)-NADHX  (cytosol)

3. NADH hydratase
   H2O + NADH => Adenosine 5'-(3-{5-[(2S)-5-carbamoyl-2-hydroxy-3,4-dihydropyridin-1-yl]-5-deoxy-?-D-ribofuranosyl} dihydrogen diphosphate)  (cytosol)
   Genes: k141_30_4 (can also be spontaneous)

4. NADHX dehydratase
   ADP + Adenosine 5'-(3-{5-[(2S)-5-carbamoyl-2-hydroxy-3,4-dihydropyridin-1-yl]-5-deoxy-?-D-ribofuranosyl} dihydrogen diphosphate) => AMP + H+ + NADH + Phosphate  (cytosol)

5. NADPH hydratase
   H2O + NADPH => (R)-NADPHX  (cytosol)
   Genes: k141_30_4 (can also be spontaneous)

6. NADPHX epimerase
   (R)-NADPHX <=> (S)-NADPHX  (cytosol)

7. NADPHX dehydratase
   ADP + (S)-NADPHX => AMP + H+ + NADPH + Phosphate  (cytosol)

8. NADPH hydratase
   H2O + NADPH => (S)-NADPHX  (cytosol)
   Genes: k141_30_4 (can also be spontaneous)